m9-EX_ser__L_e:14.88Context_Model (extrevaro/e-merlin): Alternate Carbon and Nitrogen source, Amines and Polyamines Metabolism
Organism: Pseudomonas putida KT2440
19 reactions and 32 genes.
The model file names no subsystems; reactions are grouped by the subsystem or pathway that their identifiers have in BiGG, VMH, KEGG or MetaCyc, so a group may be only a fragment of its pathway.

- Creatine cytosol + H2O → Sarcosine C3H7NO2 + Urea CH4N2O in the cytosol. Creatinase, encoded by PP_3667.
- N,N-Dimethylglycine + H2O + NAD+ ⇌ Formaldehyde + H+ + NADH + Sarcosine C3H7NO2 in the cytosol. Dimethylglycine dehydrogenase, encoded by PP_0315 and PP_0316.
- Creatinine + H+ + H2O → N Methylhydantoin + Ammonium in the cytosol. Creatinine iminohydrolase, encoded by PP_3189.
- ATP C10H12N5O13P3 + 2 H2O + N Methylhydantoin → N Carbamoylsarcosine + ADP C10H12N5O10P2 + 2 H+ + Phosphate in the cytosol. N methylhydantoinase  ATP hydrolysing, encoded by PP_3514 and PP_3515.
- N Carbamoylsarcosine + 2 H+ + H2O → CO2 + Ammonium + Sarcosine C3H7NO2 in the cytosol. N carbamoylsarcosine amidohydrolase, encoded by PP_3941.
- Gamma glutamyl spermidine + H2O + O2 → 1 3 Diaminopropane C3H12N2 + Gamma-glutamyl-gamma-butyraldehyde + Hydrogen peroxide in the cytosol. Gamma glutamyl spermidine oxidase, encoded by PP_2448 or PP_3146 or PP_4020 or PP_4548 or PP_5273.
- 1 3 Diaminopropane C3H12N2 + ATP C10H12N5O13P3 + L-Glutamate → ADP C10H12N5O10P2 + Gamma glutamyl diaminopropane + H+ + Phosphate in the cytosol. Gamma glutamyl diaminopropane synthase, encoded by PP_2178 or PP_3148 or PP_4399 or PP_4547 or PP_5183 or PP_5184 or PP_5299.
- Gamma glutamyl diaminopropane + H2O + O2 → Gamma glutamyl beta Aminopropion aldehyde + Hydrogen peroxide + Ammonium in the cytosol. Gamma glutamyl diaminopropane oxidase, encoded by PP_4548.
- Gamma glutamyl beta Aminopropion aldehyde + H2O + NAD+ ⇌ Gamma glutamyl gamma beta Aminopropionate + 2 H+ + NADH in the cytosol. Gamma glutamyl beta aminopropionate dehydrogenase, encoded by PP_5278.
- Gamma glutamyl gamma beta Aminopropionate + H2O → Beta-Alanine + L-Glutamate in the cytosol. Gamma glutamyl beta aminopropionic acid hydrolase, encoded by PP_1842 or PP_2179 or PP_3598 or PP_5298.
- 1,5-Diaminopentane + ATP C10H12N5O13P3 + L-Glutamate → ADP C10H12N5O10P2 + Gamma glutamyl cadaverine synthase + H+ + Phosphate in the cytosol. Gamma glutamyl cadaverine synthase, encoded by PP_2178 or PP_3148 or PP_4399 or PP_4547 or PP_5183 or PP_5184 or PP_5299.
- Gamma glutamyl cadaverine synthase + H2O + O2 → Gamma glutamyl delta Aminopentanal + Hydrogen peroxide + Ammonium in the cytosol. Gamma glutamyl cadaverine oxidase, encoded by PP_2448 or PP_3146 or PP_4020 or PP_4548 or PP_5273.
- Gamma glutamyl delta Aminopentanal + H2O + NAD+ ⇌ Gamma glutamyl gamma delta Aminovalerate acid + 2 H+ + NADH in the cytosol. Gamma glutamyl delta aminovalerate dehydrogenase, encoded by PP_5278.
- Gamma glutamyl gamma delta Aminovalerate acid + H2O → 5-Aminopentanoate + L-Glutamate in the cytosol. Gamma glutamyl delta amino valeric acid hydrolase, encoded by PP_1842 or PP_2179 or PP_3598 or PP_5298.
- Gamma-glutamyl-gamma-butyraldehyde + H2O + NAD+ ⇌ Gamma-glutamyl-gamma aminobutyric acid + 2 H+ + NADH in the cytosol. Gamma glutamyl gamma aminobutyric acid dehydrogenase, encoded by PP_5278.
- CoA + 3 dehydrocarnitine coenzyme A ⇌ Acetyl-CoA + Glycine betaine coenzyme A in the cytosol. Glycine betaine CoA C acetyltransferase, encoded by PP_0303 or PP_2051 or PP_4636.
- Glycine betaine coenzyme A + H2O → CoA + Glycine betaine + H+ in the cytosol. Glycine betaine CoA thioesterase, encoded by PP_0301.
- Glycine betaine + H2O + O2 → Formaldehyde + N,N-Dimethylglycine + Hydrogen peroxide in the cytosol. Glycine betaine demethylase, encoded by PP_0310 and PP_0311.
- Putrescine + Pyruvate → 4-Aminobutanal + L-Alanine in the cytosol. Putrescine Transaminase  pyruvate, encoded by PP_2180 or PP_5182.